One subsystem of 1461580.3 (emmamglass/ProbioticsAndWomensHealth), a genome-scale metabolic model of Neobacillus jeddahensis: 7 reactions and 16 genes.
The model file names no subsystems; reactions are grouped by the subsystem or pathway that their identifiers have in BiGG, VMH, KEGG or MetaCyc, so a group may be only a fragment of its pathway.
Gene identifiers with a prefix, such as bck:BCO26_2844, appear to be sequence matches in KEGG and can belong to other species.

1. 4-oxalocrotonate tautomerase, EC 5.3.2.-, 5.3.2.6
   2-Hydroxymuconate ⇌ 4-Oxalocrotonate  (cytosol)
   Genes: bck:BCO26_2844

2. 3-hydroxypimeloyl-CoA:NAD+ oxidoreductase, EC 1.1.1.259
   3-Hydroxypimelyl-CoA + NAD ⇌ 3-Ketopimelyl-CoA + NADH + H+  (cytosol)
   Genes: nmk:CHR53_22815 or cbw:RR42_s3042

3. dicarboxylate 3oxoacyl-coa thiolase (c7:0), EC 2.3.1.-
   3-Ketopimelyl-CoA + CoA ⇌ Glutaryl-CoA + Acetyl-CoA  (cytosol)
   Genes: nmk:CHR53_05830 or nmk:CHR53_22810

4. 2-Hydroxy-4-oxobutane-1,2,4-tricarboxylate 2,3-hydro-lyase, EC 4.2.1.83
   4-Carboxy-4-hydroxy-2-oxoadipate ⇌ 4-Oxalomesaconate + H2O  (cytosol)
   Genes: sacs:SUSAZ_05460 or gfe:Gferi_14375

5. (S)-3-Hydroxybutanoyl-CoA:NADP+ oxidoreductase, EC 1.1.1.157
   NADPH + H+ + Acetoacetyl-CoA ⇌ NADP + (S)-3-Hydroxybutyryl-CoA  (cytosol)
   Genes: gst:HW35_09280 or bmd:BMD_1660 or chy:CHY_1603

6. 4-Carboxymuconolactone carboxy-lyase, EC 4.1.1.44
   4-Carboxymuconolactone + H+ → CO2 + 3-oxoadipate-enol-lactone  (cytosol)
   Genes: adn:Alide_4177

7. 4-Carboxymethylbut-3-en-4-olide enol-lactonohydrolase, EC 3.1.1.24
   3-oxoadipate-enol-lactone + H2O ⇌ 3-Oxoadipate + H+  (cytosol)
   Genes: pgq:FK545_10920 or pcx:LPB68_15605 or mhi:Mhar_0725 or buo:BRPE64_ACDS01470 or baci:B1NLA3E_01840

Subsystem: Benzoate degradation